One subsystem of Gut microbiome atlas model msp_0706, a genome-scale metabolic model of Dorea sp. Marseille-P4003 (metagenomic species pangenome msp_0706): 15 reactions.
The model file names no subsystems; reactions are grouped by the subsystem or pathway that their identifiers have in BiGG, VMH, KEGG or MetaCyc, so a group may be only a fragment of its pathway.

1. ATP:D-ribose 5-phosphotransferase, EC 2.7.1.15
   ATP + D-Ribose -> ADP + ribose-5-phosphate  (cytosol)

2. ATP:D-ribose-5-phosphate pyrophosphotransferase, EC 2.7.6.1
   ATP + ribose-5-phosphate -> AMP + PRPP  (cytosol)

3. D-Ribose-5-phosphate ketol-isomerase, EC 5.3.1.6
   ribose-5-phosphate <-> D-Ribulose5-phosphate  (cytosol)

4. D-Ribulose-5-phosphate 3-epimerase, EC 5.1.3.1
   D-Ribulose5-phosphate <-> D-Xylulose5-phosphate  (cytosol)

5. D-Ribose 1,5-phosphomutase, EC 5.4.2.2, 5.4.2.7
   Ribose 1-phosphate <-> ribose-5-phosphate  (cytosol)

6. beta-D-Glucose:NAD+ 1-oxoreductase, EC 1.1.1.47
   NAD + beta-D-Glucose <-> NADH + H+ + Gluconolactone  (cytosol)

7. beta-D-Glucose:NADP+ 1-oxoreductase, EC 1.1.1.47
   NADP + beta-D-Glucose <-> NADPH + H+ + Gluconolactone  (cytosol)

8. ATP:2-dehydro-3-deoxy-D-gluconate 6-phosphotransferase, EC 2.7.1.45
   ATP + 2-keto-3-deoxygluconate -> ADP + 2-Keto-3-deoxy-6-phosphogluconate  (cytosol)

9. 2-dehydro-3-deoxy-D-gluconate-6-phosphate, EC 4.1.2.14
   2-Keto-3-deoxy-6-phosphogluconate <-> Pyruvate + Glyceraldehyde3-phosphate  (cytosol)

10. 2-Deoxy-D-ribose-5-phosphate acetaldehyde-lyase, EC 4.1.2.4
   deoxyribose-5-phosphate <-> Acetaldehyde + Glyceraldehyde3-phosphate  (cytosol)

11. Sedoheptulose-7-phosphate:D-glyceraldehyde-3-phosphate, EC 2.2.1.1
   Glyceraldehyde3-phosphate + Sedoheptulose7-phosphate -> ribose-5-phosphate + D-Xylulose5-phosphate  (cytosol)

12. Sedoheptulose-7-phosphate:D-glyceraldehyde-3-phosphate, EC 2.2.1.2
   Glyceraldehyde3-phosphate + Sedoheptulose7-phosphate <-> D-fructose-6-phosphate + D-Erythrose4-phosphate  (cytosol)

13. 2-Deoxy-D-ribose 1-phosphate 1,5-phosphomutase, EC 5.4.2.7
   deoxyribose-1-phosphate <-> deoxyribose-5-phosphate  (cytosol)

14. Deoxyribokinase, EC 2.7.1.15
   ADP + deoxyribose-5-phosphate <-> ATP + Thyminose  (cytosol)

15. glycerate kinase, EC 2.7.1.31
   ATP + Glycerate -> ADP + 2-Phospho-D-glycerate  (cytosol)

Subsystem: Pentose phosphate pathway